De Novo Triacylglycerol Biosynthesis TG(18:3(6Z,9Z,12Z)/16:0/22:5(7Z,10Z,13Z,16Z,19Z)) (SMP0156855)

Organism: Bos taurus
Category: Metabolite Pathway / Metabolic
Propagated by homology from SMP0024455

Description:
A triglyceride (TG, triacylglycerol, TAG, or triacylglyceride) is an ester derived from glycerol and three fatty acids. Triglycerides are the main constituents of body fat in humans and other animals, as well as vegetable fat. They are also present in the blood to enable the bidirectional transference of adipose fat and blood glucose from the liver, and are a major component of human skin oils. (Wikipedia) De novo biosynthesis of triglycerides is also known as the phosphatidic acid pathway, and it is mainly associated with the liver and adipose tissue. All membrane-localized enzymes are coloured dark green in the image. First, dihydroxyacetone phosphate (or glycerone phosphate) from glycolysis is used by the cytosolic enzyme glycerol-3-phosphate dehydrogenase [NAD(+)] to synthesize sn-glycerol 3-phosphate. Second, the mitochondrial outer membrane enzyme glycerol-3-phosphate acyltransferase esterifies an acyl-group to the sn-1 position of sn-glycerol 3-phosphate to form 1-acyl-sn-glycerol 3-phosphate (lysophosphatidic acid or LPA). The next three steps are localized to the endoplasmic reticulum membrane. The enzyme 1-acyl-sn-glycerol-3-phosphate acyltransferase converts LPA into phosphatidic acid (1,2-diacyl-sn-glycerol 3-phosphate) by esterifying an acyl-group to the sn-2 position of the glycerol backbone. Next, magnesium-dependent phosphatidate phosphatase catalyzes the conversion of phosphatidic acid into diacylglycerol. Last, the enzyme diacylglycerol O-acyltransferase synthesizes triacylglycerol from diacylglycerol and a fatty acyl-CoA.

Reactions among these elements:
1. PA(18:3(6Z,9Z,12Z)/16:0) + Water => DG(18:3(6Z,9Z,12Z)/16:0/0:0) + Phosphate; enzyme: Phosphatidate phosphatase
2. DG(18:3(6Z,9Z,12Z)/16:0/0:0) + Clupanodonoyl-CoA => TG(18:3(6Z,9Z,12Z)/16:0/22:5(7Z,10Z,13Z,16Z,19Z)) + Coenzyme A; enzyme: Diacylglycerol O-acyltransferase
3. Dihydroxyacetone phosphate + NADH => Glycerol 3-phosphate + NAD; enzyme: Glycerol-3-phosphate dehydrogenase [NAD(+)], cytoplasmic (GPD1)
4. γ-Linolenoyl-CoA + Glycerol 3-phosphate => Coenzyme A + LysoPA(18:3(6Z,9Z,12Z)/0:0); enzyme: Glycerol-3-phosphate acyltransferase (GNPAT)

Proteins:
Glycerol-3-phosphate dehydrogenase [NAD(+)], cytoplasmic (GPD1, Q5EA88)

Metabolites:
Clupanodonoyl-CoA; Coenzyme A; DG(18:3(6Z,9Z,12Z)/16:0/0:0); Dihydroxyacetone phosphate; Glycerol 3-phosphate; Hydrogen Ion; LysoPA(18:3(6Z,9Z,12Z)/0:0); NAD; NADH; PA(18:3(6Z,9Z,12Z)/16:0); Phosphate; TG(18:3(6Z,9Z,12Z)/16:0/22:5(7Z,10Z,13Z,16Z,19Z)); Water; γ-Linolenoyl-CoA

References:
PMID 16305752, PMID 16276094, PMID 11860120, PMID 19393038, PMID 11827942, PMID 12077321